Threonine and Lysine Metabolism in Achromobacter xylosoxidans
Subsystem of Achromobacter xylosoxidans GCA_001558915.2 (cristalzucsd/Achromobacter_xylosoxidans), a genome-scale metabolic model of Achromobacter xylosoxidans. It holds 18 reactions and 22 genes.
The model file names no subsystems; reactions are grouped by the subsystem or pathway that their identifiers have in BiGG, VMH, KEGG or MetaCyc, so a group may be only a fragment of its pathway.

reaction | equation | compartment | EC | gene rule | PMID
Succinyl-diaminopimelate desuccinylase | N-Succinyl-LL-2,6-diaminoheptanedioate + H2O → LL-2,6-Diaminoheptanedioate + Succinate | cytoplasm | 3.5.1.18 | G_AMG48097__46__1 | -
Diaminopimelate epimerase | LL-2,6-Diaminoheptanedioate ⇌ Meso-2,6-Diaminoheptanedioate | cytoplasm | 5.1.1.7 | G_AMG44406__46__1 | -
Diaminopimelate decarboxylase | H+ + Meso-2,6-Diaminoheptanedioate → L-Lysine + CO2 | cytoplasm | 4.1.1.20 | G_AMG46129__46__1 or G_AMG44338__46__1 | -
Lysine decarboxylase | H+ + L-Lysine → 1,5-Diaminopentane + CO2 | cytoplasm | 4.1.1.18 | G_AMG44905__46__1 | -
Aspartate kinase | L-Aspartate + ATP ⇌ ADP + 4-Phospho-L-aspartate | cytoplasm | 2.7.2.4 | G_AMG45814__46__1 | -
Aspartate-semialdehyde dehydrogenase | L-Aspartate 4-semialdehyde + Phosphate + Nicotinamide adenine dinucleotide phosphate ⇌ H+ + Nicotinamide adenine dinucleotide phosphate - reduced + 4-Phospho-L-aspartate | cytoplasm | 1.2.1.11 | G_AMG47370__46__1 | -
Homoserine dehydrogenase (NADPH) | L-Homoserine + Nicotinamide adenine dinucleotide phosphate ⇌ H+ + L-Aspartate 4-semialdehyde + Nicotinamide adenine dinucleotide phosphate - reduced | cytoplasm | 1.1.1.3 | G_AMG48231__46__1 or G_AMG44627__46__1 | -
Dihydrodipicolinate synthase | L-Aspartate 4-semialdehyde + Pyruvate → H+ + 2 H2O + 2,3-Dihydrodipicolinate | cytoplasm | - | G_AMG45771__46__1 | -
Dihydrodipicolinate reductase (NADPH) | H+ + Nicotinamide adenine dinucleotide phosphate - reduced + 2,3-Dihydrodipicolinate → Nicotinamide adenine dinucleotide phosphate + 2,3,4,5-Tetrahydrodipicolinate | cytoplasm | 1.3.1.26 | G_AMG43346__46__1 | -
Tetrahydrodipicolinate succinylase | H2O + 2,3,4,5-Tetrahydrodipicolinate + Succinyl-CoA → N-Succinyl-2-L-amino-6-oxoheptanedioate + Coenzyme A | cytoplasm | 2.3.1.117 | G_AMG43921__46__1 or G_AMG46189__46__1 | -
Succinyldiaminopimelate transaminase | 2-Oxoglutarate + N-Succinyl-LL-2,6-diaminoheptanedioate ⇌ L-Glutamate + N-Succinyl-2-L-amino-6-oxoheptanedioate | cytoplasm | 2.6.1.17 | G_AVC42858__46__1 | -
L-allo-Threonine Aldolase | L-Allo-threonine → Glycine + Acetaldehyde | cytoplasm | - | G_AMG43714__46__1 or G_AMG47728__46__1 | -
Homoserine kinase | L-Homoserine + ATP → H+ + ADP + O-Phospho-L-homoserine | cytoplasm | 2.7.1.39 | G_AMG47391__46__1 | -
Threonine synthase | H2O + O-Phospho-L-homoserine → L-Threonine + Phosphate | cytoplasm | 4.2.3.1 | G_AMG47499__46__1 | -
Threonine aldolase | L-Threonine → Glycine + Acetaldehyde | cytoplasm | 4.1.2.5, 4.1.2.48 | G_AMG44228__46__1 or G_AVC42479__46__1 or G_AMG47728__46__1 | -
L-allo-threonine dehydrogenase | Nicotinamide adenine dinucleotide phosphate + L-Allo-threonine ⇌ H+ + L-2-Amino-3-oxobutanoate + Nicotinamide adenine dinucleotide phosphate - reduced | cytoplasm | 1.1.1.381 | G_AMG43923__46__1 | -
L-2-amino-3-oxobutanoate decarboxylation (spontaneous) | H+ + L-2-Amino-3-oxobutanoate → Aminoacetone + CO2 | cytoplasm | 1.1.1.381 | none (spontaneous) | -
Aminopropanol dehydrogenase reversible | H+ + Aminoacetone + Nicotinamide adenine dinucleotide - reduced ⇌ Nicotinamide adenine dinucleotide + 1-Aminopropan-2-ol | cytoplasm | 2.3.1.37, 1.1.1.75 | G_AMG45914__46__1 | -

Genes: G_AMG48097__46__1, G_AMG44406__46__1, G_AMG47499__46__1, G_AMG45771__46__1, G_AMG45814__46__1, G_AMG47370__46__1, G_AMG46129__46__1, G_AMG44338__46__1, G_AMG48231__46__1, G_AMG44627__46__1, G_AMG44905__46__1, G_AMG43921__46__1, G_AMG46189__46__1, G_AMG43714__46__1, G_AMG47728__46__1, G_AMG44228__46__1, G_AVC42479__46__1, G_AVC42858__46__1, G_AMG43346__46__1, G_AMG45914__46__1, G_AMG47391__46__1, G_AMG43923__46__1